Carbon fixation pathways in prokaryotes in Leuconostoc citreum (strain KM20)
Subsystem of Path2Models BMID000000140754, a genome-scale metabolic model of Leuconostoc citreum (strain KM20). It holds 17 reactions and 29 genes.
The model assigns no subsystems; reactions are grouped by the KEGG pathway of their KEGG reaction, so a group may be only a fragment of its pathway. Arrows are two-way because the pipeline did not curate directions.

1. Acetyl-CoA:acetyl-CoA C-acetyltransferase (MNXR341_i), EC 2.3.1.16, 2.3.1.9
   CoA + acetoacetyl-CoA(4-) ⇌ 2 acetyl-CoA(4-)  (intracellular)
   Genes: LCK_01703

2. acetyl-CoA:phosphate acetyltransferase (MNXR4502_i), EC 2.3.1.8
   CoA + acetyl phosphate(2-) ⇌ acetyl-CoA(4-) + phosphate  (intracellular)
   Genes: LCK_00554 or MetaCyc_GHNF_577_MONOMER

3. Acetyl-CoA:carbon-dioxide ligase (ADP-forming) (MNXR358_i), EC 6.4.1.2
   H(+) + malonyl-CoA(5-) + ADP + phosphate ⇌ acetyl-CoA(4-) + ATP + bicarbonate  (intracellular)
   Genes: LCK_00307 or LCK_00309 or LCK_00310 or LCK_00311

4. pyruvate:ferredoxin 2-oxidoreductase (CoA-acetylating) (MNXR56605_i), EC 1.2.7.-, 1.2.7.1
   H(+) + CO(2) + reduced ferredoxin + acetyl-CoA(4-) ⇌ CoA + oxidized ferredoxin + pyruvate  (intracellular)
   Genes: LCK_00424 or LCK_00425 or LCK_00426 or LCK_00427

5. 2-oxoglutarate:ferredoxin oxidoreductase (decarboxylating) (MNXR3972_i), EC 1.2.7.3
   2 H(+) + CO(2) + 2 reduced ferredoxin + succinyl-CoA(5-) ⇌ CoA + 2 oxidized ferredoxin + 2-oxoglutarate  (intracellular)
   Genes: LCK_00427

6. ATP:pyruvate,water phosphotransferase (MNXR4414_i), EC 2.7.9.2
   H2O + pyruvate + ATP ⇌ 2 H(+) + AMP + phosphoenolpyruvate + phosphate  (intracellular)
   Genes: LCK_00708

7. phosphate:oxaloacetate carboxy-lyase (adding phosphate;phosphoenolpyruvate-forming) (MNXR4381_i), EC 4.1.1.31
   H(+) + oxaloacetate + phosphate ⇌ CO(2) + H2O + phosphoenolpyruvate  (intracellular)
   Genes: LCK_01367

8. acetyl-CoA:oxaloacetate C-acetyltransferase [(pro-S)-carboxymethyl-forming, ADP-phosphorylating] (MNXR389_i), EC 2.3.3.8, 4.1.3.6
   CoA + citrate + ATP ⇌ acetyl-CoA(4-) + oxaloacetate + ADP + phosphate  (intracellular)
   Genes: LCK_00108 or LCK_00109 or LCK_00110

9. (S)-malate:NAD+ oxidoreductase (MNXR3464_i), EC 1.1.1.299, 1.1.1.37, 1.1.1.38
   H(+) + NADH(2-) + oxaloacetate ⇌ NAD(+) + (S)-malate  (intracellular)

10. (S)-malate hydro-lyase (fumarate-forming) (MNXR2338_i), EC 4.2.1.2
   H2O + fumarate(2-) ⇌ (S)-malate  (intracellular)
   Genes: LCK_01645 or MetaCyc_GHNF_1698_MONOMER

11. 5-methyltetrahydrofolate:NAD+ oxidoreductase (MNXR3644_i), EC 1.5.1.20
   H(+) + NADH(2-) + (6R)-5,10-methylenetetrahydrofolate ⇌ 5-methyltetrahydrofolate(2-) + NAD(+)  (intracellular)

12. ATP:acetate phosphotransferase (MNXR390_i), EC 2.7.2.1, 2.7.2.15
   acetyl phosphate(2-) + ADP ⇌ acetate + ATP  (intracellular)
   Genes: LCK_00268 or LCK_00729 or MetaCyc_GHNF_284_MONOMER or MetaCyc_GHNF_753_MONOMER

13. Succinate:(acceptor) oxidoreductase (MNXR55430_i), EC 1.3.5.1, 1.3.99.1
   H(+) + succinate(2-) + FAD ⇌ H(+) + FADH2 + fumarate(2-)  (intracellular)
   Genes: LCK_01644

14. 5,10-methylenetetrahydrofolate:NADP+ oxidoreductase (MNXR3642_i), EC 1.5.1.5
   (6R)-5,10-methylenetetrahydrofolate + NADP(+) ⇌ (6R)-5,10-methenyltetrahydrofolate + NADPH  (intracellular)
   Genes: LCK_01322 or MetaCyc_GHNF_1344_MONOMER

15. 5,10-Methenyltetrahydrofolate 5-hydrolase (decyclizing) (MNXR3641_i), EC 3.5.4.9, 6.3.4.3
   H2O + (6R)-5,10-methenyltetrahydrofolate ⇌ H(+) + 10-formyltetrahydrofolate(2-)  (intracellular)
   Genes: LCK_01322 or MetaCyc_GHNF_1344_MONOMER

16. Formate:tetrahydrofolate ligase (ADP-forming) (MNXR2319_i), EC 3.5.4.9, 6.3.4.3
   ATP + formate + (6S)-5,6,7,8-tetrahydrofolate ⇌ 10-formyltetrahydrofolate(2-) + ADP + phosphate  (intracellular)
   Genes: LCK_00614 or LCK_00610 or LCK_00611 or MetaCyc_GHNF_638_MONOMER

17. citrate hydro-lyase (cis-aconitate-forming) (MNXR443_i), EC 4.2.1.3, 4.2.1.4
   H2O + cis-aconitate(3-) ⇌ citrate  (intracellular)